One subsystem of SRR9220025.asm1 (Gibbons-Lab/2021_microbiome_course_data), a genome-scale metabolic model of an organism or community that the file does not name: 11 reactions and 14 genes.
The model file names no subsystems; reactions are grouped by the subsystem or pathway that their identifiers have in BiGG, VMH, KEGG or MetaCyc, so a group may be only a fragment of its pathway.

reaction | equation | compartment | EC | gene rule | PMID
L-arginine transport via ABC system | L-Arginine [extracellular space] + ATP [cytosol] + H2O [cytosol] -> ADP [cytosol] + L-Arginine [cytosol] + H+ [cytosol] + Phosphate [cytosol] | several | 3.6.3.21 | k141_26_2 or k141_48_17 or k141_4_83 or k141_4_84 or k141_7_27 or (k141_26_2 and k141_50_8 and k141_7_27) or (k141_7_26 and k141_7_27 and k141_7_28) | -
L-asparagine transport via ABC system | L-Asparagine [extracellular space] + ATP [cytosol] + H2O [cytosol] -> ADP [cytosol] + L-Asparagine [cytosol] + H+ [cytosol] + Phosphate [cytosol] | several | - | k141_26_2 or k141_48_17 or k141_4_83 or k141_4_84 or k141_7_27 | -
Glycine transport via ABC system | ATP [cytosol] + Glycine [extracellular space] + H2O [cytosol] -> ADP [cytosol] + Glycine [cytosol] + H+ [cytosol] + Phosphate [cytosol] | several | - | k141_26_2 or k141_48_17 or k141_4_83 or k141_4_84 or k141_7_27 | -
L-lysine transport via ABC system | ATP [cytosol] + H2O [cytosol] + L-Lysine [extracellular space] -> ADP [cytosol] + H+ [cytosol] + L-Lysine [cytosol] + Phosphate [cytosol] | several | 3.6.3.21 | k141_26_2 or k141_48_17 or k141_4_82 or k141_4_83 or k141_4_84 or k141_7_27 | -
NAabc | ATP [cytosol] + H2O [cytosol] + Sodium [extracellular space] -> ADP [cytosol] + H+ [cytosol] + Sodium [cytosol] + Phosphate [cytosol] | several | - | k141_56_16 or k141_9_129 | -
NO3abc | ATP [cytosol] + H2O [cytosol] + Nitrate [extracellular space] -> ADP [cytosol] + H+ [cytosol] + Nitrate [cytosol] + Phosphate [cytosol] | several | - | k141_10_139 | -
PHEabc | ATP [cytosol] + H2O [cytosol] + L-Phenylalanine [extracellular space] -> ADP [cytosol] + H+ [cytosol] + L-Phenylalanine [cytosol] + Phosphate [cytosol] | several | - | k141_26_2 or k141_48_17 or k141_4_83 or k141_4_84 or k141_7_27 | -
L-serine transport via ABC system | ATP [cytosol] + H2O [cytosol] + L-Serine [extracellular space] -> ADP [cytosol] + H+ [cytosol] + Phosphate [cytosol] + L-Serine [cytosol] | several | - | k141_26_2 or k141_48_17 or k141_4_83 or k141_4_84 or k141_7_27 | -
L-threonine transport via ABC system | ATP [cytosol] + H2O [cytosol] + L-Threonine [extracellular space] -> ADP [cytosol] + H+ [cytosol] + Phosphate [cytosol] + L-Threonine [cytosol] | several | - | k141_26_2 or k141_48_17 or k141_4_83 or k141_4_84 or k141_7_27 or (k141_14_19 and k141_37_94) | -
TRPabc | ATP [cytosol] + H2O [cytosol] + L-Tryptophan [extracellular space] -> ADP [cytosol] + H+ [cytosol] + Phosphate [cytosol] + L-Tryptophan [cytosol] | several | - | k141_26_2 or k141_48_17 or k141_4_83 or k141_4_84 or k141_7_27 | -
TYRabc | ATP [cytosol] + H2O [cytosol] + L-Tyrosine [extracellular space] -> ADP [cytosol] + H+ [cytosol] + Phosphate [cytosol] + L-Tyrosine [cytosol] | several | - | k141_26_2 or k141_48_17 or k141_4_83 or k141_4_84 or k141_7_27 | -

Subsystem: ATP-driven transport